De Novo Triacylglycerol Biosynthesis TG(18:2(9Z,12Z)/22:0/22:5(4Z,7Z,10Z,13Z,16Z)) (SMP0090842, PW091862)

Organism: Rattus norvegicus
Category: Metabolic
Propagated by homology from PW025058

Summary:
A triglyceride (TG, triacylglycerol, TAG, or triacylglyceride) is an ester derived from glycerol and three fatty acids. Triglycerides are the main constituents of body fat in humans and other animals, as well as vegetable fat. They are also present in the blood to enable the bidirectional transference of adipose fat and blood glucose from the liver, and are a major component of human skin oils (Wikipedia). De novo biosynthesis of triglycerides is also known as the phosphatidic acid pathway, and it is mainly associated with the liver and adipose tissue. All membrane-localized enzymes are coloured dark green in the image. First, dihydroxyacetone phosphate (or glycerone phosphate) from glycolysis is used by the cytosolic enzyme glycerol-3-phosphate dehydrogenase [NAD(+)] to synthesize sn-glycerol 3-phosphate. Second, the mitochondrial outer membrane enzyme glycerol-3-phosphate acyltransferase esterifies an acyl-group to the sn-1 position of sn-glycerol 3-phosphate to form 1-acyl-sn-glycerol 3-phosphate (lysophosphatidic acid or LPA). The next three steps are localized to the endoplasmic reticulum membrane. The enzyme 1-acyl-sn-glycerol-3-phosphate acyltransferase converts LPA into phosphatidic acid (1,2-diacyl-sn-glycerol 3-phosphate) by esterifying an acyl-group to the sn-2 position of the glycerol backbone. Next, magnesium-dependent phosphatidate phosphatase catalyzes the conversion of phosphatidic acid into diacylglycerol. Last, the enzyme diacylglycerol O-acyltransferase synthesizes triacylglycerol from diacylglycerol and a fatty acyl-CoA.

Steps:
1. NADH + Dihydroxyacetone phosphate + Hydrogen Ion => NAD + Glycerol 3-phosphate; enzyme: Glycerol-3-phosphate dehydrogenase [NAD(+)], cytoplasmic (Gpd1l)
2. Linoleoyl-CoA + Glycerol 3-phosphate => Coenzyme A + LPA(18:2(9Z,12Z)/0:0); enzyme: Glycerol-3-phosphate acyltransferase 2, mitochondrial (Gpat2)
3. Transport: LPA(18:2(9Z,12Z)/0:0) [Mitochondrial Outer Membrane] => LPA(18:2(9Z,12Z)/0:0) [Endoplasmic Reticulum Membrane]
4. LPA(18:2(9Z,12Z)/0:0) + Docosanoyl-CoA => Coenzyme A + PA(18:2(9Z,12Z)/22:0); enzyme: 1-acylglycerol-3-phosphate O-acyltransferase 1
5. Water + PA(18:2(9Z,12Z)/22:0) => DG(18:2(9Z,12Z)/22:0/0:0) + Phosphate; enzyme: Lipin 2
6. DG(18:2(9Z,12Z)/22:0/0:0) + Osbondoyl-CoA => Coenzyme A + TG(18:2(9Z,12Z)/22:0/22:5(4Z,7Z,10Z,13Z,16Z)); enzyme: Diacylglycerol O-acyltransferase (Dgat1)

Linked pathways:
Glycolysis via Dihydroxyacetone phosphate

Proteins:
Glycerol-3-phosphate dehydrogenase [NAD(+)] (Gpd1l, D3ZAP9); Glycerol-3-phosphate acyltransferase 2, mitochondrial (Gpat2, D3ZI76); 1-acylglycerol-3-phosphate O-acyltransferase 1; Lipin 2; Diacylglycerol O-acyltransferase 1 (Dgat1, Q9ERM3)

Metabolites:
Coenzyme A; DG(18:2(9Z,12Z)/22:0/0:0); Dihydroxyacetone phosphate; Docosanoyl-CoA; Glycerol 3-phosphate; Hydrogen Ion; LPA(18:2(9Z,12Z)/0:0); Linoleoyl-CoA; NAD; NADH; Osbondoyl-CoA; PA(18:2(9Z,12Z)/22:0); Phosphate; TG(18:2(9Z,12Z)/22:0/22:5(4Z,7Z,10Z,13Z,16Z)); Water